AGORA 1.03 Enterococcus durans ATCC 6056: Fatty acid oxidation
Organism: Enterococcus durans ATCC 6056
9 reactions and 5 genes.

1. acetyl-CoA C-acyltransferase (butanoyl-CoA) (r), EC 2.3.1.16, 2.3.1.9
   Acetyl-CoA + Butanoyl-CoA <-> 3-Oxohexanoyl-CoA + CoA  (cytosol)
   Genes: g.29871.CDS.2309 or g.29871.CDS.2309

2. acetyl-CoA C-acyltransferase (hexanoyl-CoA) (r), EC 2.3.1.9
   Acetyl-CoA + Hexanoyl-CoA (n-C6:0CoA) <-> 3-Oxooctanoyl-CoA + CoA  (cytosol)
   Genes: g.29871.CDS.2309

3. acetyl-CoA C-acyltransferase (octanoyl-CoA) (r), EC 2.3.1.16, 2.3.1.9
   Acetyl-CoA + Octanoyl-CoA (n-C8:0CoA) <-> 3-Oxodecanoyl-CoA + CoA  (cytosol)
   Genes: g.29871.CDS.2309

4. acetyl-CoA C-acyltransferase (decanoyl-CoA) (r), EC 2.3.1.9
   Acetyl-CoA + Decanoyl-CoA (n-C10:0CoA) <-> 3-Oxododecanoyl-CoA + CoA  (cytosol)
   Genes: g.29871.CDS.2309

5. acetyl-CoA C-acyltransferase (dodecanoyl-CoA) (r), EC 2.3.1.16, 2.3.1.9
   Acetyl-CoA + Dodecanoyl-CoA (n-C12:0CoA) <-> 3-Oxotetradecanoyl-CoA + CoA  (cytosol)
   Genes: g.29871.CDS.2309

6. acetyl-CoA C-acyltransferase (tetradecanoyl-CoA) (r), EC 2.3.1.155, 2.3.1.16, 2.3.1.9
   Acetyl-CoA + Tetradecanoyl-CoA (n-C14:0CoA) <-> 3-oxopalmitoyl-CoA(4-) + CoA  (cytosol)
   Genes: g.29871.CDS.2309

7. Acetyl Coenzyme A Carboxylase, EC 6.4.1.2
   Acetyl-CoA + ATP + Bicarbonate -> ADP + H+ + Malonyl-CoA + phosphate  (cytosol)
   Genes: g.29871.CDS.36

8. Malonyl Coenzyme A-Acp Transacylase, EC 2.3.1.-, 2.3.1.0, 2.3.1.39
   acyl carrier protein + Malonyl-CoA <-> CoA + Malonyl-[acyl-carrier protein]  (cytosol)
   Genes: g.29871.CDS.252

9. Acetyl Coenzyme A Acp Transacylase, EC 2.3.1.-, 2.3.1.179, 2.3.1.180
   acyl carrier protein + Acetyl-CoA <-> Acetyl-ACP + CoA  (cytosol)
   Genes: g.29871.CDS.500 and g.29871.CDS.19

Genes: g.29871.CDS.2309, g.29871.CDS.36, g.29871.CDS.500, g.29871.CDS.19, g.29871.CDS.252